One subsystem of EMBL GEMs Colibacter massiliensis Marseille P2911, a genome-scale metabolic model of Colibacter massiliensis Marseille P2911: 16 reactions and 11 genes.
The model file names no subsystems; reactions are grouped by the subsystem or pathway that their identifiers have in BiGG, VMH, KEGG or MetaCyc, so a group may be only a fragment of its pathway.

1. Adenosylmethionine decarboxylase, EC 4.1.1.50
   S-Adenosyl-L-methionine + H+ → S-Adenosylmethioninamine + CO2  (cytosol)
   Genes: WP_075572327.1 or WP_075573320.1

2. Spermidine synthase, EC 2.5.1.16
   S-Adenosylmethioninamine + Putrescine → 5-Methylthioadenosine + H+ + Spermidine  (cytosol)
   Genes: WP_075572970.1

3. 5  methylthioadenosine phosphorylase, EC 2.4.2.28
   5-Methylthioadenosine + Phosphate → Adenine + 5-Methylthio-5-deoxy-D-ribose 1-phosphate  (cytosol)
   Genes: WP_075572409.1

4. 5-methylthioribose-1-phosphate isomerase, EC 5.3.1.23
   5-Methylthio-5-deoxy-D-ribose 1-phosphate ⇌ 5-Methylthio-5-deoxy-D-ribulose 1-phosphate  (cytosol)
   Genes: WP_075572408.1

5. 5-Methylthio-5-deoxy-D-ribulose 1-phosphate dehydratase, EC 4.2.1.109
   5-Methylthio-5-deoxy-D-ribulose 1-phosphate → H2O + 2,3-diketo-5-methylthio-1-phosphopentane  (cytosol)

6. 2,3-diketo-5-methylthio-1-phosphopentane degradation reaction
   H2O + O2 + 2,3-diketo-5-methylthio-1-phosphopentane → Formate + 2 H+ + Phosphate + 2-keto-4-methylthiobutyrate  (cytosol)

7. 2-keto-4-methylthiobutyrate transamination, EC 2.6.1.5, 2.6.1.57
   L-Glutamate + 2-keto-4-methylthiobutyrate → 2-Oxoglutarate + L-Methionine  (cytosol)
   Genes: WP_075571991.1

8. Ornithine transaminase, EC 2.6.1.13
   2-Oxoglutarate + Ornithine → L-Glutamate + L-Glutamate 5-semialdehyde  (cytosol)

9. L-glutamate 5-semialdehyde dehydratase (spontaneous)
   L-Glutamate 5-semialdehyde → 1-Pyrroline-5-carboxylate + H+ + H2O  (cytosol)
   Genes: none (spontaneous)

10. Pyrroline-5-carboxylate reductase, EC 1.5.1.2
   1-Pyrroline-5-carboxylate + 2 H+ + NADPH → NADP+ + L-Proline  (cytosol)
   Genes: WP_075571992.1

11. Arginine decarboxylase, EC 4.1.1.19
   L-Arginine + H+ → Agmatine + CO2  (cytosol)
   Genes: WP_075572988.1

12. Agmatinase, EC 3.5.3.11
   Agmatine + H2O → Putrescine + Urea  (cytosol)

13. Carbamoyl-phosphate synthase (glutamine-hydrolysing), EC 6.3.5.5
   2 ATP + L-Glutamine + H2O + Bicarbonate → 2 ADP + Carbamoyl phosphate + L-Glutamate + 2 H+ + Phosphate  (cytosol)
   Genes: WP_075572943.1 and WP_075572944.1

14. Gamma-hydroxybutyrate dehydrogenase (NADH), EC 1.1.1.61
   H+ + NADH + Succinic semialdehyde ⇌ Gamma-hydroxybutyrate + NAD+  (cytosol)

15. Ornithine cyclodeaminase, EC 4.3.1.12
   Ornithine → Ammonium + L-Proline  (cytosol)
   Genes: WP_075572313.1

16. Ornithine Decarboxylase, EC 4.1.1.17
   H+ + Ornithine → CO2 + Putrescine  (cytosol)
   Genes: WP_075572988.1

Subsystem: Arginine and proline metabolism